A KEGG organism pathway
Organism: Acetobacter pasteurianus IFO 3283-01-42C (Prokaryotes > Bacteria > Alphaproteobacteria > Acetobacter)
The steps and any description are KEGG's general ones. This genome's genes are matched to them by orthology.

Reaction sequence 1:
Step 1: Pantothenate => D-4'-Phosphopantothenate. ATP + Pantothenate <=> ADP + D-4'-Phosphopantothenate (R03018, EC 2.7.1.33). Catalysed by type III pantothenate kinase: baf (APA42C_16290).
Step 2: D-4'-Phosphopantothenate => (R)-4'-Phosphopantothenoyl-L-cysteine. CTP + D-4'-Phosphopantothenate + L-Cysteine <=> CMP + Diphosphate + (R)-4'-Phosphopantothenoyl-L-cysteine (R04231, EC 6.3.2.5). Catalysed by phosphopantothenoylcysteine decarboxylase / phosphopantothenate---cysteine ligase: APA42C_12360.
Step 3: (R)-4'-Phosphopantothenoyl-L-cysteine => Pantetheine 4'-phosphate. (R)-4'-Phosphopantothenoyl-L-cysteine <=> Pantetheine 4'-phosphate + CO2 (R03269, EC 4.1.1.36). Catalysed by phosphopantothenoylcysteine decarboxylase / phosphopantothenate---cysteine ligase: APA42C_12360.
Step 4: Pantetheine 4'-phosphate <=> Dephospho-CoA. ATP + Pantetheine 4'-phosphate <=> Diphosphate + Dephospho-CoA (R03035, EC 2.7.7.3). Catalysed by pantetheine-phosphate adenylyltransferase: APA42C_24310.
Step 5: Dephospho-CoA => CoA. ATP + Dephospho-CoA <=> ADP + CoA (R00130, EC 2.7.1.24). Catalysed by dephospho-CoA kinase: APA42C_08700.

Reaction sequence 2:
Step 1: Uracil <=> 5,6-Dihydrouracil. 5,6-Dihydrouracil + NAD+ <=> Uracil + NADH + H+ (R00977, EC 1.3.1.1). Catalysed by dihydropyrimidine dehydrogenase (NAD+) subunit PreT: APA42C_21620; dihydropyrimidine dehydrogenase (NAD+) subunit PreA: APA42C_21610.
Step 2: 5,6-Dihydrouracil => 3-Ureidopropionate. 5,6-Dihydrouracil + H2O <=> 3-Ureidopropionate (R02269, EC 3.5.2.2). Catalysed by dihydropyrimidinase: APA42C_21680.
Step 3: 3-Ureidopropionate => beta-Alanine. 3-Ureidopropionate + H2O <=> beta-Alanine + CO2 + Ammonia (R00905, EC 3.5.1.6). Catalysed by beta-ureidopropionase / N-carbamoyl-L-amino-acid hydrolase: APA42C_21600.
Step 4: New starting compound: Thymine => (R)-5,6-Dihydrothymine. (R)-5,6-Dihydrothymine + NAD+ <=> Thymine + NADH + H+ (R11026, EC 1.3.1.1). Catalysed by dihydropyrimidine dehydrogenase (NAD+) subunit PreT: APA42C_21620; dihydropyrimidine dehydrogenase (NAD+) subunit PreA: APA42C_21610.
Step 5: (R)-5,6-Dihydrothymine => (R)-3-Ureidoisobutyrate. (R)-5,6-Dihydrothymine + H2O <=> (R)-3-Ureidoisobutyrate (R03055, EC 3.5.2.2). Catalysed by dihydropyrimidinase: APA42C_21680.
Step 6: (R)-3-Ureidoisobutyrate => (R)-3-Amino-2-methylpropanoate. (R)-3-Ureidoisobutyrate + H2O <=> (R)-3-Amino-2-methylpropanoate + CO2 + Ammonia (R04666, EC 3.5.1.6). Catalysed by beta-ureidopropionase / N-carbamoyl-L-amino-acid hydrolase: APA42C_21600.

Reaction sequence 3 (genes listed for only part of it):
Step 1: L-Valine <=> 3-Methyl-2-oxobutanoic acid. L-Valine + 2-Oxoglutarate <=> 3-Methyl-2-oxobutanoic acid + L-Glutamate (R01214, EC 2.6.1.42). Catalysed by branched-chain amino acid aminotransferase: APA42C_19460, APA42C_21420.
Step 2: 3-Methyl-2-oxobutanoic acid => 2-Dehydropantoate. 5,10-Methylenetetrahydrofolate + 3-Methyl-2-oxobutanoic acid + H2O <=> Tetrahydrofolate + 2-Dehydropantoate (R01226, EC 2.1.2.11). Catalysed by 3-methyl-2-oxobutanoate hydroxymethyltransferase: APA42C_08560.
Step 3: 2-Dehydropantoate <=> (R)-Pantoate. (R)-Pantoate + NADP+ <=> 2-Dehydropantoate + NADPH + H+ (R02472, EC 1.1.1.169). Catalysed by 2-dehydropantoate 2-reductase: apbA (APA42C_12730), apbA (APA42C_22010).
Step 4: New starting compound: L-Aspartate => beta-Alanine. Reaction R00489. No gene is listed for this step.
Step 5: (R)-Pantoate + beta-Alanine => Pantothenate. ATP + (R)-Pantoate + beta-Alanine <=> AMP + Diphosphate + Pantothenate (R02473, EC 6.3.2.1). Catalysed by pantoate--beta-alanine ligase: APA42C_19480.

Further reactions:
  3-Aminopropanal => beta-Alanine. 3-Aminopropanal + NAD+ + H2O <=> beta-Alanine + NADH + H+ (R00904, EC 1.2.1.3). Catalysed by aldehyde dehydrogenase (NAD+): APA42C_20430.
  Pantetheine 4'-phosphate <=> Dephospho-CoA. Dephospho-CoA + H2O <=> Pantetheine 4'-phosphate + AMP (R03036, EC 3.6.1.9). Catalysed by nucleoside triphosphate diphosphatase: mazG (APA42C_03320).
  CoA + Apo-[acyl-carrier protein] => Acyl-carrier protein + Adenosine 3',5'-bisphosphate. CoA + Apo-[acyl-carrier protein] <=> Adenosine 3',5'-bisphosphate + Acyl-carrier protein (R01625, EC 2.7.8.7). Catalysed by holo-[acyl-carrier protein] synthase: APA42C_06460.
  Pyruvate => (S)-2-Acetolactate. (S)-2-Acetolactate + CO2 <=> 2 Pyruvate (R00226, EC 2.2.1.6). Catalysed by acetolactate synthase I/II/III large subunit: APA42C_03810, APA42C_19270; acetolactate synthase I/III small subunit: APA42C_19260.
  (S)-2-Acetolactate => (R)-2,3-Dihydroxy-3-methylbutanoate. (R)-2,3-Dihydroxy-3-methylbutanoate + NADP+ <=> (S)-2-Acetolactate + NADPH + H+ (R04439, EC 1.1.1.86). Catalysed by ketol-acid reductoisomerase: APA42C_19250.
  (R)-2,3-Dihydroxy-3-methylbutanoate => 3-Methyl-2-oxobutanoic acid. (R)-2,3-Dihydroxy-3-methylbutanoate <=> 3-Methyl-2-oxobutanoic acid + H2O (R04441, EC 4.2.1.9). Catalysed by dihydroxy-acid dehydratase: APA42C_24800.
  Pantetheine => Pantetheine 4'-phosphate. ATP + Pantetheine <=> ADP + Pantetheine 4'-phosphate (R02971, EC 2.7.1.33). Catalysed by type III pantothenate kinase: baf.
  N-((R)-Pantothenoyl)-L-cysteine => (R)-4'-Phosphopantothenoyl-L-cysteine. ATP + N-((R)-Pantothenoyl)-L-cysteine <=> ADP + (R)-4'-Phosphopantothenoyl-L-cysteine (R04391, EC 2.7.1.33). Catalysed by type III pantothenate kinase: baf.

Name of this pathway: Pantothenate and CoA biosynthesis - Acetobacter pasteurianus IFO 3283-01-42C
KEGG pathway apw00770
Class: Metabolism > Metabolism of cofactors and vitamins

Modules complete in this genome:
  Valine/isoleucine biosynthesis, pyruvate => valine / 2-oxobutanoate => isoleucine (M00019)
  Pyrimidine degradation, uracil => beta-alanine, thymine => 3-aminoisobutanoate (M00046)
  Coenzyme A biosynthesis, pantothenate => CoA (M00120)
